One subsystem of Lactobacillus rhamnosus strain 116 (Tjmoutinho/Lactobacillus), a genome-scale metabolic model of Lacticaseibacillus rhamnosus: 9 reactions and 12 genes.
The model file names no subsystems; reactions are grouped by the subsystem or pathway that their identifiers have in BiGG, VMH, KEGG or MetaCyc, so a group may be only a fragment of its pathway.

1. Methylthioadenosine methylthioribohydrolase, EC 3.2.2.16, 3.2.2.9
   H2O + 5-Methylthioadenosine <=> Adenine + 5-Methylthio-D-ribose  (cytosol)
   Genes: 47715__SBML_DOTWSBML_DOT__peg_._2413 and 47715__SBML_DOTWSBML_DOT__peg_._2413

2. S-Adenosyl-L-homocysteine homocysteinylribohydrolase, EC 3.2.2.9
   H2O + S-Adenosyl-homocysteine <=> Adenine + S-Ribosylhomocysteine  (cytosol)
   Genes: 47715__SBML_DOTWSBML_DOT__peg_._2413 and 47715__SBML_DOTWSBML_DOT__peg_._2413

3. 5-Methyltetrahydropteroyltri-L-glutamate:L-homocysteine S-methyltransferase, EC 2.1.1.14
   Homocysteine + 5-Methyltetrahydropteroyltri-L-glutamate <=> L-Methionine + Tetrahydropteroyltri-L-glutamate  (cytosol)
   Genes: 47715__SBML_DOTWSBML_DOT__peg_._2329

4. ATP:L-methionine S-adenosyltransferase, EC 2.5.1.6
   H2O + ATP + L-Methionine => Phosphate + PPi + S-Adenosyl-L-methionine + H+  (cytosol)
   Genes: 47715__SBML_DOTWSBML_DOT__peg_._2243

5. 2-keto-4-methylthiobutyrate transamination, EC 2.6.1.5, 2.6.1.57
   L-Glutamate + 4-methylthio 2-oxobutyrate <=> 2-Oxoglutarate + L-Methionine  (cytosol)
   Genes: 47715__SBML_DOTWSBML_DOT__peg_._1425

6. 3-Mercaptolactate:NAD+ oxidoreductase, EC 1.1.1.27
   NAD + 3-Mercaptolactate <=> NADH + H+ + Mercaptopyruvate  (cytosol)
   Genes: 47715__SBML_DOTWSBML_DOT__peg_._1617 or 47715__SBML_DOTWSBML_DOT__peg_._2340 or 47715__SBML_DOTWSBML_DOT__peg_._2461 or 47715__SBML_DOTWSBML_DOT__peg_._2664

7. Succinyl-CoA:L-homoserine O-succinyltransferase, EC 2.3.1.46
   Succinyl-CoA + L-Homoserine => CoA + O-Succinyl-L-homoserine  (cytosol)
   Genes: 47715__SBML_DOTWSBML_DOT__peg_._1408

8. O3-acetyl-L-serine:hydrogen-sulfide 2-amino-2-carboxyethyltransferase, EC 2.5.1.47, 2.5.1.65
   H2S + O-Acetyl-L-serine => Acetate + L-Cysteine  (cytosol)
   Genes: 47715__SBML_DOTWSBML_DOT__peg_._1409

9. L-Cysteine hydrogen-sulfide-lyase (deaminating; pyruvate-forming), EC 4.1.99.1, 4.4.1.1, 4.4.1.28
   H2O + L-Cysteine => NH3 + Pyruvate + H+ + H2S  (cytosol)
   Genes: 47715__SBML_DOTWSBML_DOT__peg_._1412 or 47715__SBML_DOTWSBML_DOT__peg_._2229

Subsystem: Cysteine and methionine metabolism